Arginine and proline metabolism in an organism or community that the file does not name
Subsystem of 699036.5.PATRIC.KEGGprot.bhi (csbl/cdifficile_diet_interactions), a genome-scale metabolic model of an organism or community that the file does not name. It holds 23 reactions and 45 genes.
The model file names no subsystems; reactions are grouped by the subsystem or pathway that their identifiers have in BiGG, VMH, KEGG or MetaCyc, so a group may be only a fragment of its pathway.
The model names genes by KEGG entries, such as cdf:CD630_32440. These are probably homologs, not this organism's own genes.

reaction | equation | compartment | EC | gene rule | PMID
rxn15368_c: 5-Aminopentanoate:lipoate oxidoreductase (cyclizing) | (R)-Lipoic acid + 5-Aminopentanoate <-> D-Proline + Dihydrolipoate | cytosol | 1.21.4.1 | cdf:CD630_32440 or cdf:CD630_04420 or ccha:ELD05_12230 or deu:DBW_0111 or toc:Toce_1683 or cdf:CD630_32410 or btp:D805_1400 or toc:Toce_1679 or aft:BBF96_15365 | -
rxn38142_c: 4-Guanidinobutanamide amidohydrolase | 4-Guanidinobutanamide + H2O -> 4-Guanidinobutanoate + NH3 | cytosol | 3.5.1.4 | lagg:B0E33_10030 or fbt:D770_25305 or vei:Veis_0353 | -
rxn32253_c: L-erythro-4-Hydroxyglutamate:2-oxoglutarate aminotransferase | (2S,4R)-2-amino-4-hydroxypentanedioate + 2-Oxoglutarate <-> (2R)-2-hydroxy-4-oxopentanedioate + L-Glutamate | cytosol | 2.6.1.1, 2.6.1.23 | cdf:CD630_01070 or pdc:CDIF630_03092 or cdf:CD630_13390 | -
rxn33610_c: Amino-Acid N-Acetyltransferase | Acetyl-CoA + L-Glutamate -> N-Acetyl-L-glutamate + CoA + H+ | cytosol | 2.3.1.1 | dsy:DSY1415 or csr:Cspa_c42080 or mfz:AOB57_009545 or cdf:CD630_20330 | -
rxn38121_c: 2-N-acetyl-L-ornithine:L-glutamate N-acetyltransferase | L-Glutamate + N-Acetylornithine <-> Ornithine + N-Acetyl-L-glutamate | cytosol | 2.3.1.35 | cdf:CD630_20330 | -
rxn28051_c: Carbamoyl-phosphate:L-ornithine carbamoyltransferase | Ornithine + Carbamoylphosphate -> Citrulline + Phosphate + H+ | cytosol | 2.1.3.3 | csci:HDCHBGLK_00892 or cdf:CD630_20300 | -
rxn28377_c: N-acetyl-L-citrulline amidohydrolase | N-Acetyl-L-citrulline + H2O <-> Acetate + Citrulline | cytosol | 3.5.1.16 | cdf:CD630_03030 | -
rxn30596_c: 2-N-acetyl-L-ornithine amidohydrolase | N-Acetylornithine + H2O <-> Acetate + Ornithine | cytosol | 3.5.1.14, 3.5.1.16 | cdf:CD630_03030 | -
rxn00471_c: L-Ornithine Ammonia-Lyase (Cyclizing; L-Proline-Forming) | Ornithine -> L-Proline + NH3 | cytosol | 4.3.1.12 | cdf:CD630_05440 | -
rxn38909_c: 1-pyrroline-5-carboxylate reductase | L-Proline + NADP <-> 1-Pyrroline-5-carboxylate + NADPH + 2 H+ | cytosol | 1.5.1.2 | tphg:FUT81_06700 or cdf:CD630_14950 or cdf:CD630_32810 or fpla:A4U99_07255 | -
rxn38910_c: 1-pyrroline-5-carboxylate reductase | NAD + L-Proline <-> NADH + 2 H+ + 1-Pyrroline-5-carboxylate | cytosol | 1.5.1.2 | tphg:FUT81_06700 or cdf:CD630_14950 or cdf:CD630_32810 or fpla:A4U99_07255 | -
rxn00933_c: Proline Racemase | L-Proline -> D-Proline | cytosol | 5.1.1.4 | apra:G3A50_21160 or cdf:CD630_32370 | -
rxn31977_c: Ornithine Decarboxylase | Ornithine + H+ -> CO2 + Putrescine | cytosol | 4.1.1.17 | nsh:GXM_10276 | -
rxn00855_c: Acetyl-Coa:Putrescine N-Acetyltransferase | Acetyl-CoA + Putrescine -> N-Acetylputrescine + CoA + H+ | cytosol | 2.3.1.57 | cdf:CD630_12120 or bmyc:DJ92_5606 or fno:Fnod_1206 or erd:G7062_03840 or cad:Curi_c28520 | -
rxn05124_c: rxn05124 | gamma-L-Glutamylputrescine + H2O + O2 -> gamma-glutamyl-gamma-butyraldehyde + NH3 + H2O2 | cytosol | 1.4.3.-, 1.4.3.M3 | bfd:NCTC4823_03406 or btt:HD73_0482 | -
rxn33452_c: Agmatinase | Agmatine + H2O -> Urea + Putrescine | cytosol | 3.5.3.11 | cdf:CD630_08910 | -
rxn33696_c: N4-Acetylaminobutanal:NAD+ oxidoreductase | N4-Acetylaminobutanal + H2O + NAD <-> 4-Acetamidobutanoate + NADH + 2 H+ | cytosol | 1.2.1.3 | cdc:CD196_2070 | -
rxn33132_c: 4-Aminobutyraldehyde:NAD+ oxidoreductase | 4-Aminobutanal + H2O + NADP <-> NADPH + 2 H+ + GABA | cytosol | 1.2.1.3 | cdc:CD196_2070 | -
rxn02090_c: Creatinine iminohydrolase | Creatinine + H2O + H+ <-> N-Methylhydantoin + NH3 | cytosol | 3.5.4.1, 3.5.4.21 | loki:Lokiarch_40350 | -
rxn02281_c: N-Methylimidazolidine-2,4-dione amidohydrolase (ATP-hydrolysing) | N-Methylhydantoin + 2 H2O + ATP -> N-Carbamoylsarcosine + ADP + Phosphate + 2 H+ | cytosol | 3.5.2.14 | erf:FIU90_14340 | -
rxn00002_c: Urea-1-carboxylate amidohydrolase | Allophanate + H2O + 3 H+ -> 2 CO2 + 2 NH3 | cytosol | 3.5.1.54 | ndp:E2C04_14660 or rle:pRL100433 | -
rxn00396_c: Atp:L-Arginine Nomega-Phosphotransferase | ATP + L-Arginine <-> Phosphoarginine + ADP + H+ | cytosol | 2.7.3.3 | nsa:Nitsa_0767 | -
rxn01374_c: Creatinine amidohydrolase | Creatinine + H2O <-> Creatine | cytosol | 3.5.2.10 | crs:FQB35_12790 | -

Genes: cdf:CD630_12120, bmyc:DJ92_5606, fno:Fnod_1206, erd:G7062_03840, cad:Curi_c28520, dsy:DSY1415, csr:Cspa_c42080, mfz:AOB57_009545, cdf:CD630_20330, cdf:CD630_32440, cdf:CD630_04420, ccha:ELD05_12230, deu:DBW_0111, toc:Toce_1683, cdf:CD630_32410, btp:D805_1400, toc:Toce_1679, aft:BBF96_15365, lagg:B0E33_10030, fbt:D770_25305, vei:Veis_0353, cdf:CD630_01070, pdc:CDIF630_03092, cdf:CD630_13390, csci:HDCHBGLK_00892, cdf:CD630_20300, tphg:FUT81_06700, cdf:CD630_14950, cdf:CD630_32810, fpla:A4U99_07255, bfd:NCTC4823_03406, btt:HD73_0482, cdf:CD630_08910, erf:FIU90_14340, cdc:CD196_2070, loki:Lokiarch_40350, cdf:CD630_03030, apra:G3A50_21160, cdf:CD630_32370, ndp:E2C04_14660, rle:pRL100433, cdf:CD630_05440, nsa:Nitsa_0767, nsh:GXM_10276, crs:FQB35_12790